Naphthalene degradation in Bacillus cereus VD136
Subsystem of AGORA2 Bacillus cereus VD136, a genome-scale metabolic model of Bacillus cereus VD136, version 2.01. It holds 5 reactions and 4 genes.

- 4-Hydroxymethylsalicylate + 2 H+ + NADH + O2 -> 4-Hydroxymethylcatechol + CO2 + H2O + NAD+ in the cytosol. salicylate,NADH:oxygen oxidoreductase (EC 1.14.13.1), encoded by IIW_RS14045. MetaNetX MNXR74932.
- 2 H+ + m-Cresotic acid + NADH + O2 -> 4-Methylcatechol + CO2 + H2O + NAD+ in the cytosol. salicylate,NADH:oxygen oxidoreductase (EC 1.14.13.1), encoded by IIW_RS14045. MetaNetX MNXR60327.
- 2-Methylnaphthalene + Fumarate -> Naphthyl-2-methyl-succinic acid in the cytosol. Spore photoproduct lyase (EC 4.1.99.-), encoded by IIW_RS16800. MetaNetX MNXR74911.
- Naphthyl-2-methyl-succinic acid + Succinyl-CoA <-> Naphthyl-2-methyl-succinyl-CoA + Succinate in the cytosol. Acetyl-CoA:acetoacetyl-CoA transferase, alpha subunit (EC 2.8.3.8) (EC 2.8.3.-), encoded by IIW_RS13220 and IIW_RS13215. MetaNetX MNXR74912.
- 3-Methylsalicylate + 2 H+ + NADH + O2 -> 3-Methylcatechol + CO2 + H2O + NAD+ in the cytosol. salicylate,NADH:oxygen oxidoreductase (EC 1.14.13.1), encoded by IIW_RS14045. MetaNetX MNXR60320.

Genes: IIW_RS14045, IIW_RS16800, IIW_RS13220, IIW_RS13215